AGORA2 Salmonella enterica subsp enterica serovar Agona str 05 O 06: Reactions with no subsystem
Organism: Salmonella enterica subsp enterica serovar Agona str 05 O 06
32 reactions and 22 genes.

reaction | equation | compartment | EC | gene rule | PMID
ATP synthase (four protons for one ATP), periplasmatic | ADP [cytosol] + 4 H+ [periplasm] + phosphate [cytosol] -> ATP [cytosol] + H2O [cytosol] + 3 H+ [cytosol] | several | - | - | -
cytochrome oxidase bd (ubiquinol-8: 2 protons), periplasmatic | 2 H+ [cytosol] + 0.5 O2 [cytosol] + Ubiquinol-8 [cytosol] -> H2O [cytosol] + 2 H+ [periplasm] + Ubiquinone-8 [cytosol] | several | - | - | -
formate dehydrogenase (quinone-8: 2 protons), periplasmatic | Formate [cytosol] + 3 H+ [cytosol] + Ubiquinone-8 [cytosol] -> CO2 [cytosol] + 2 H+ [periplasm] + Ubiquinol-8 [cytosol] | several | - | - | -
Fe2 NAD oxidoreductase | 2 Fe2+ + H+ + NAD+ <-> 2 Fe3+ + NADH | cytosol | - | SA05_RS10585 | -
bio1 | 0.0079397 10-Formyltetrahydrofolate + 0.0079397 2-Demethylmenaquinone 8 + 0.0079397 5-Methyltetrahydrofolate + 0.0079397 acyl carrier protein + 0.0018061 Peptidoglycan polymer (n subunits) + 0.0079397 Adenosylcobalamin + 0.26756 L-alanine + 0.0079397 S-Adenosyl-L-methionine + 0.1934 L-arginine + 0.14833 L-asparagine + 0.14833 L-aspartate + 41.2914 ATP + 0.0079397 calcium(2+) + 0.0079397 Chloride + 0.0085871 cardiolipin (tetraoctadecanoyl, n-C18:0) + 0.0085871 cardiolipin (14-methyl-hexadecanoyl, anteiso-C17) + 0.0085871 cardiolipin (15-methyl-hexadecanoyl, iso-C17) + 0.0079397 CoA + 0.0079397 Co2+ + 0.025039 core oligosaccharide lipid A + 0.026124 CTP + 0.0079397 Cu2+ + 0.056954 L-cysteine + 0.012872 dATP + 0.014001 dCTP + 0.014001 dGTP + DNA replication + 0.02504 dTDP-L-rhamnose + 0.012872 dTTP + 0.0079397 FAD + 0.0079397 Fe2+ + 0.0079397 Fe3+ + 0.261 L-glutamine + 0.261 L-glutamate + 0.40933 Glycine + 0.0079397 Reduced glutathione + 0.042403 GTP + 41.257 H+ + 0.081948 L-histidine + 0.27043 L-isoleucine + 0.0079397 potassium + 0.02504 KDO(2)-lipid IV(A) with laurate + 0.34746 L-leucine + 0.3237 L-lysine + 0.1135 L-methionine + 0.0079397 magnesium + 0.0079397 Mn2+ + 0.0079397 Menaquinone 8 + 0.0079397 NAD+ + 0.0079397 NADP+ + 0.0085871 phosphatidylethanolamine (dioctadecanoyl, n-C18:0) + 0.0085871 Phosphatidylethanolamine (14-methyl-hexadecanoyl, anteiso-C17) + 0.0085871 Phosphatidylethanolamine (15-methyl-hexadecanoyl, iso-C17) + 0.0085871 Phosphatidylglycerol (dioctadecanoyl, n-C18:0) + 0.0085871 Phosphatidylglycerol (14-methyl-hexadecanoyl, anteiso-C17) + 0.0085871 Phosphatidylglycerol (15-methyl-hexadecanoyl, iso-C17) + 0.17619 L-phenylalanine + 0.0079397 Protoheme + 0.16103 L-proline + Protein biosynthesis + 0.0079397 Putrescine + 0.0079397 Pyridoxal 5-phosphate + 0.0079397 Ubiquinone-8 + 0.0079397 Riboflavin + RNA transcription + 0.21675 L-serine + 0.0079397 Siroheme + 0.0079397 sulfate + 0.0079397 Spermidine + 0.0079397 5,6,7,8-Tetrahydrofolate + 0.0079397 Thiamine diphosphate + 0.18684 L-threonine + 0.054496 L-tryptophan + 0.11104 L-tyrosine + 0.0018061 Undecaprenyl diphosphate + 0.028225 UTP + 0.30772 L-valine + 0.0079397 Zinc -> 0.0072242 Peptidoglycan polymer (n-1 subunits) + 41.257 ADP + 0.0079397 apoprotein + Produced biomass + 0.0079397 Cobinamide + 0.0079397 5,6-Dimethylbenzimidazole + 45.354 H2O + 41.2491 phosphate + 0.18489 Diphosphate | cytosol | - | - | -
flavin reductase (NAD) | H+ + NADH + Riboflavin -> NAD+ + Reduced riboflavin | cytosol | 1.5.1.36, 1.5.1.41 | SA05_RS14370 | -
frdo | Reduced ferredoxin + NADP+ -> Oxidized ferredoxin + H+ + NADPH | cytosol | 1.18.1.2 | SA05_RS18285 or WP_000796301.1 | -
hydrogenase (ubiquinone-8: 2 protons), periplasmatic | Hydrogen [cytosol] + 2 H+ [cytosol] + Ubiquinone-8 [cytosol] -> 2 H+ [periplasm] + Ubiquinol-8 [cytosol] | several | - | - | -
NADH dehydrogenase (ubiquinone-8 ) | H+ + NADH + Ubiquinone-8 -> NAD+ + Ubiquinol-8 | cytosol | 1.6.5.3 | WP_000211053.1 or SA05_RS27295 | -
NADH dehydrogenase (ubiquinone-8 & 3.5 protons), periplasmatic | 4.5 H+ [cytosol] + NADH [cytosol] + Ubiquinone-8 [cytosol] -> 3.5 H+ [periplasm] + NAD+ [cytosol] + Ubiquinol-8 [cytosol] | several | - | - | -
Nitrate reductase (Ubiquinol-8), periplasmatic | 2 H+ [cytosol] + Nitrate [cytosol] + Ubiquinol-8 [cytosol] -> H2O [cytosol] + 2 H+ [periplasm] + Nitrite [cytosol] + Ubiquinone-8 [cytosol] | several | - | - | -
Cytochrome c nitrite reductase | 6 Ferricytochrome c + 2 H2O + Ammonium <-> 6 Ferrocytochrome C + 8 H+ + Nitrite | cytosol | 1.7.2.2 | SA05_RS21780 | -
Respiratory nitrate reductase, periplasmic (Ubiquinol), periplasmatic | Nitrate [periplasm] + Ubiquinol-8 [cytosol] -> H2O [periplasm] + Nitrite [periplasm] + Ubiquinone-8 [cytosol] | several | - | - | -
Ammonia-forming cytochrome c nitrite reductase, periplasmic (Menaquinol), periplasmatic | 2 H+ [periplasm] + 3 Menaquinol 8 [cytosol] + Nitrite [periplasm] -> 2 H2O [periplasm] + 3 Menaquinone 8 [cytosol] + Ammonium [periplasm] | several | - | - | -
Hydrogenase (menaquinone8: 2 protons), periplasmatic | Hydrogen [cytosol] + 2 H+ [cytosol] + Menaquinone 8 [cytosol] -> 2 H+ [periplasm] + Menaquinol 8 [cytosol] | several | - | - | -
Cytochrome oxidase, proton pump (Menaquinol), periplasmatic | 4 H+ [cytosol] + Menaquinol 8 [cytosol] + 0.5 O2 [cytosol] -> H2O [cytosol] + 4 H+ [periplasm] + Menaquinone 8 [cytosol] | several | - | - | -
NADH dehydrogenase (menaquinone-8 & 0 protons) | H+ + Menaquinone 8 + NADH -> Menaquinol 8 + NAD+ | cytosol | 1.6.5.3 | SA05_RS27295 or WP_000211053.1 | -
cytochrome oxidase bd (menaquinol-8: 2 protons), periplasmatic | 2 H+ [cytosol] + Menaquinol 8 [cytosol] + 0.5 O2 [cytosol] -> H2O [cytosol] + 2 H+ [periplasm] + Menaquinone 8 [cytosol] | several | - | - | -
Dimethyl sulfoxide reductase (Menaquinol 8) | Dimethyl sulfoxide + Menaquinol 8 -> Dimethyl sulfide + H2O + Menaquinone 8 | cytosol | 1.8.5.3 | (SA05_RS27950 or SA05_RS11910) and (SA05_RS11915 or SA05_RS26420 or SA05_RS27955) and (SA05_RS15965 or SA05_RS27945 or SA05_RS11905) | -
Dimethyl sulfoxide reductase (Menaquinol), periplasmatic | Dimethyl sulfoxide [periplasm] + Menaquinol 8 [cytosol] -> Dimethyl sulfide [periplasm] + H2O [periplasm] + Menaquinone 8 [cytosol] | several | - | - | -
Nitrate reductase (Menaquinol-8), periplasmatic | 2 H+ [cytosol] + Menaquinol 8 [cytosol] + Nitrate [cytosol] -> H2O [cytosol] + 2 H+ [periplasm] + Menaquinone 8 [cytosol] + Nitrite [cytosol] | several | - | - | -
Respiratory nitrate reductase, periplasmic (Menaquinol), periplasmatic | Menaquinol 8 [cytosol] + Nitrate [periplasm] -> H2O [periplasm] + Menaquinone 8 [cytosol] + Nitrite [periplasm] | several | - | - | -
Ammonia-forming cytochrome c nitrite reductase, periplasmic (Ubiquinol), periplasmatic | 2 H+ [periplasm] + Nitrite [periplasm] + 3 Ubiquinol-8 [cytosol] -> 2 H2O [periplasm] + Ammonium [periplasm] + 3 Ubiquinone-8 [cytosol] | several | - | - | -
Trimethylamine N-oxide reductase (menaquinol 8) | H+ + Menaquinol 8 + Trimethylamine N-oxide -> H2O + Menaquinone 8 + trimethylamine | cytosol | 1.6.6.9 | (SA05_RS27955 or SA05_RS26420 or SA05_RS11915) and (SA05_RS27950 or SA05_RS11910) and (SA05_RS27945 or SA05_RS11905 or SA05_RS15965) | -
Trimethylamine N-oxide reductase menaquinol 8 (extracellular) irreversible, periplasmatic | H+ [periplasm] + Menaquinol 8 [cytosol] + Trimethylamine N-oxide [periplasm] -> H2O [periplasm] + Menaquinone 8 [cytosol] + trimethylamine [periplasm] | several | - | - | -
Trimethylamine N-oxide reductase demethylmenaquinol 8 (extracellular), periplasmatic | 2-Demethylmenaquinol 8 [cytosol] + H+ [periplasm] + Trimethylamine N-oxide [periplasm] <-> 2-Demethylmenaquinone 8 [cytosol] + H2O [periplasm] + trimethylamine [periplasm] | several | - | - | -
Hydrogenase (Demethylmenaquinone-8: 2 protons) | 2-Demethylmenaquinone 8 + Hydrogen -> 2-Demethylmenaquinol 8 | cytosol | 1.12.99.6 | (SA05_RS21450 or SA05_RS13300 or SA05_RS15755) and (SA05_RS21465 or SA05_RS13305 or SA05_RS15750) | -
Dimethyl sulfoxide reductase (Demethylmenaquinol 8) | 2-Demethylmenaquinol 8 + Dimethyl sulfoxide -> 2-Demethylmenaquinone 8 + Dimethyl sulfide + H2O | cytosol | 1.8.5.3 | (SA05_RS26420 or SA05_RS27955 or SA05_RS11915) and (SA05_RS11910 or SA05_RS27950) and (SA05_RS11905 or SA05_RS27945 or SA05_RS15965) | -
NADH dehydrogenase (demethylmenaquinone-8 & 0 protons) | 2-Demethylmenaquinone 8 + H+ + NADH -> 2-Demethylmenaquinol 8 + NAD+ | cytosol | 1.6.5.3 | WP_000211053.1 or SA05_RS27295 | -
Dimethyl sulfoxide reductase (2-demethylmenaquinone), periplasmatic | 2-Demethylmenaquinol 8 [cytosol] + Dimethyl sulfoxide [periplasm] -> 2-Demethylmenaquinone 8 [cytosol] + Dimethyl sulfide [periplasm] + H2O [periplasm] | several | - | - | -
Trimethylamine N-oxide reductase (demethylmenaquinol 8) | 2-Demethylmenaquinol 8 + H+ + Trimethylamine N-oxide -> 2-Demethylmenaquinone 8 + H2O + trimethylamine | cytosol | 1.6.6.9 | (SA05_RS15965 or SA05_RS11905 or SA05_RS27945) and (SA05_RS11910 or SA05_RS27950) and (SA05_RS11915 or SA05_RS27955 or SA05_RS26420) | -
sn-glycerol 3-phosphate:quinone oxidoreductase | Glycerol 3-phosphate + Chinone <-> Dihydroxyacetone phosphate + Hydroquinone | cytosol | - | WP_000448178.1 | -

Genes: SA05_RS27950, SA05_RS11910, SA05_RS11915, SA05_RS26420, SA05_RS27955, SA05_RS15965, SA05_RS27945, SA05_RS11905, SA05_RS10585, SA05_RS14370, SA05_RS18285, WP_000796301.1, SA05_RS21450, SA05_RS13300, SA05_RS15755, SA05_RS21465, SA05_RS13305, SA05_RS15750, SA05_RS27295, WP_000211053.1, SA05_RS21780, WP_000448178.1